One subsystem of Model Exported from COBRA Toolbox (hongzhonglu/yeast_GEM_multi_omics_analysis), a genome-scale metabolic model of Saccharomyces cerevisiae S288C: 33 reactions and 8 genes.

1. enoyl-ACP reductase (butanoyl-ACP)
   H+ + NADPH + trans-but-2-enoyl-ACP → NADP(+) + butanoyl-ACP  (cytoplasm)
   Genes: ETR1 [YBR026C]

2. enoyl-ACP reductase (hexanoyl-ACP)
   H+ + NADPH + trans-hex-2-enoyl-ACP → NADP(+) + hexanoyl-ACP  (cytoplasm)
   Genes: ETR1 [YBR026C]

3. enoyl-ACP reductase (octanoyl-ACP)
   H+ + NADPH + trans-oct-2-enoyl-ACP → NADP(+) + octanoyl-ACP  (cytoplasm)
   Genes: ETR1 [YBR026C]

4. elongase I (3-oxotetradecanoyl-CoA)
   lauroyl-CoA + malonyl-CoA + H+ → carbon dioxide + coenzyme A + 3-oxotetradecanoyl-CoA  (cytoplasm)
   Genes: ELO1 [YJL196C]

5. B-ketoacyl-CoA reductase ((S)-3-hydroxytetradecanoyl-CoA)
   H+ + 3-oxotetradecanoyl-CoA + NADPH → NADP(+) + (S)-3-hydroxytetradecanoyl-CoA  (cytoplasm)
   Genes: IFA38 [YBR159W]

6. B-hydroxyacyl-CoA dehydratase (trans-tetradec-2-enoyl-CoA)
   (S)-3-hydroxytetradecanoyl-CoA ⇌ H2O + trans-tetradec-2-enoyl-CoA  (cytoplasm)
   Genes: PHS1 [YJL097W]

7. trans-2-enoyl-CoA reductase (n-C14:0CoA)
   H+ + NADPH + trans-tetradec-2-enoyl-CoA → myristoyl-CoA + NADP(+)  (cytoplasm)
   Genes: TSC13 [YDL015C]

8. elongase I (3-oxopalmitoyl-CoA)
   malonyl-CoA + H+ + myristoyl-CoA → carbon dioxide + coenzyme A + 3-oxopalmitoyl-CoA  (cytoplasm)
   Genes: ELO1 [YJL196C]

9. B-ketoacyl-CoA reductase ((S)-3-hydroxypalmitoyl-CoA)
   H+ + 3-oxopalmitoyl-CoA + NADPH → NADP(+) + (S)-3-hydroxypalmitoyl-CoA  (cytoplasm)
   Genes: IFA38 [YBR159W]

10. B-hydroxyacyl-CoA dehydratase (trans-hexadec-2-enoyl-CoA)
   (S)-3-hydroxypalmitoyl-CoA ⇌ H2O + trans-hexadec-2-enoyl-CoA  (cytoplasm)
   Genes: PHS1 [YJL097W]

11. trans-2-enoyl-CoA reductase (n-C16:0CoA)
   H+ + NADPH + trans-hexadec-2-enoyl-CoA → palmitoyl-CoA + NADP(+)  (cytoplasm)
   Genes: TSC13 [YDL015C]

12. palmitoyl-CoA desaturase (n-C16:0CoA -> n-C16:1CoA), ER membrane
   H+ + palmitoyl-CoA + oxygen + NADH → 2 H2O + palmitoleoyl-CoA(4-) + NAD  (cytoplasm)
   Genes: OLE1 [YGL055W]

13. B-ketoacyl-CoA reductase (3-hydroxyoctadecanoyl-CoA)
   H+ + 3-oxooctadecanoyl-CoA + NADPH → NADP(+) + 3-hydroxyoctadecanoyl-CoA  (cytoplasm)
   Genes: IFA38 [YBR159W]

14. B-hydroxyacyl-CoA dehydratase (trans-octadec-2-enoyl-CoA)
   3-hydroxyoctadecanoyl-CoA ⇌ H2O + trans-octadec-2-enoyl-CoA  (cytoplasm)
   Genes: PHS1 [YJL097W]

15. trans-2-enoyl-CoA reductase (n-C18:0CoA)
   H+ + NADPH + trans-octadec-2-enoyl-CoA → stearoyl-CoA + NADP(+)  (cytoplasm)
   Genes: TSC13 [YDL015C]

16. elongase II or III (3-oxoicosanoyl-CoA)
   malonyl-CoA + H+ + stearoyl-CoA → carbon dioxide + coenzyme A + 3-oxoicosanoyl-CoA  (cytoplasm)
   Genes: ELO2 [YCR034W] or ELO3 [YLR372W]

17. B-ketoacyl-CoA reductase (3-hydroxyicosanoyl-CoA)
   H+ + 3-oxoicosanoyl-CoA + NADPH → NADP(+) + 3-hydroxyicosanoyl-CoA  (cytoplasm)
   Genes: IFA38 [YBR159W]

18. B-hydroxyacyl-CoA dehydratase (trans-icos-2-enoyl-CoA)
   3-hydroxyicosanoyl-CoA ⇌ H2O + trans-icos-2-enoyl-CoA  (cytoplasm)
   Genes: PHS1 [YJL097W]

19. trans-2-enoyl-CoA reductase (n-C20:0CoA)
   H+ + NADPH + trans-icos-2-enoyl-CoA → icosanoyl-CoA + NADP(+)  (cytoplasm)
   Genes: TSC13 [YDL015C]

20. elongase II or III (3-oxodocosanoyl-CoA)
   malonyl-CoA + H+ + icosanoyl-CoA → carbon dioxide + coenzyme A + 3-oxodocosanoyl-CoA  (cytoplasm)
   Genes: ELO2 [YCR034W] or ELO3 [YLR372W]

21. B-ketoacyl-CoA reductase (3-hydroxydocosanoyl-CoA)
   H+ + 3-oxodocosanoyl-CoA + NADPH → NADP(+) + 3-hydroxydocosanoyl-CoA  (cytoplasm)
   Genes: IFA38 [YBR159W]

22. B-hydroxyacyl-CoA dehydratase (trans-docos-2-enoyl-CoA)
   3-hydroxydocosanoyl-CoA ⇌ H2O + trans-docos-2-enoyl-CoA  (cytoplasm)
   Genes: PHS1 [YJL097W]

23. trans-2-enoyl-CoA reductase (n-C22:0CoA)
   H+ + NADPH + trans-docos-2-enoyl-CoA → docosanoyl-CoA + NADP(+)  (cytoplasm)
   Genes: TSC13 [YDL015C]

24. elongase II or III (3-oxotetracosanoyl-CoA)
   malonyl-CoA + H+ + docosanoyl-CoA → carbon dioxide + coenzyme A + 3-oxotetracosanoyl-CoA  (cytoplasm)
   Genes: ELO2 [YCR034W] or ELO3 [YLR372W]

25. B-ketoacyl-CoA reductase (3-hydroxytetracosanoyl-CoA)
   H+ + 3-oxotetracosanoyl-CoA + NADPH → NADP(+) + 3-hydroxytetracosanoyl-CoA  (cytoplasm)
   Genes: IFA38 [YBR159W]
   Note: MetaNetX ID curated (PR #220)

26. B-hydroxyacyl-CoA dehydratase (trans-tetracos-2-enoyl-CoA)
   3-hydroxytetracosanoyl-CoA → H2O + trans-tetracos-2-enoyl-CoA  (cytoplasm)
   Genes: PHS1 [YJL097W]
   Note: MetaNetX ID curated (PR #220) | rxnDirection curated (PR #227)

27. trans-2-enoyl-CoA reductase (n-C24:0CoA)
   H+ + NADPH + trans-tetracos-2-enoyl-CoA → tetracosanoyl-CoA + NADP(+)  (cytoplasm)
   Genes: TSC13 [YDL015C]

28. elongase III (3-oxohexacosanoyl-CoA)
   malonyl-CoA + H+ + tetracosanoyl-CoA → carbon dioxide + coenzyme A + 3-oxohexacosanoyl-CoA  (cytoplasm)
   Genes: ELO3 [YLR372W]

29. B-ketoacyl-CoA reductase ((S)-3-hydroxyhexacosanoyl-CoA)
   H+ + 3-oxohexacosanoyl-CoA + NADPH → NADP(+) + (S)-3-hydroxyhexacosanoyl-CoA  (cytoplasm)
   Genes: IFA38 [YBR159W]

30. B-hydroxyacyl-CoA dehydratase (trans-hexacos-2-enoyl-CoA)
   (S)-3-hydroxyhexacosanoyl-CoA ⇌ H2O + trans-hexacos-2-enoyl-CoA  (cytoplasm)
   Genes: PHS1 [YJL097W]

31. trans-2-enoyl-CoA reductase (n-C26:0CoA)
   H+ + NADPH + trans-hexacos-2-enoyl-CoA → NADP(+) + hexacosanoyl-CoA  (cytoplasm)
   Genes: TSC13 [YDL015C]

32. stearoyl-CoA desaturase (n-C18:0CoA -> n-C18:1CoA), ER membrane
   H+ + stearoyl-CoA + oxygen + NADH → 2 H2O + NAD + oleoyl-CoA  (cytoplasm)
   Genes: OLE1 [YGL055W]

33. palmitoyl-CoA hydrolase
   H2O + trans-2,cis-9-octadecadienoyl-CoA → coenzyme A + H+ + (9Z,12Z)-octadecadienoate  (cytoplasm)
   Note: metabolites observed in metabolomics data (PR #156)

Subsystem: Biosynthesis of unsaturated fatty acids